One subsystem of AGORA2 Escherichia coli PA35, a genome-scale metabolic model of Escherichia coli PA35, version 2.01: 1129 reactions (part 3 of 5).

444. Glucuronate transport in via proton symport Dihydroxyvoriconazole Glucuronide, periplasmatic
   Dihydroxyvoriconazole Glucuronide [periplasm] + H+ [periplasm] => Dihydroxyvoriconazole Glucuronide [cytosol] + H+ [cytosol]

445. beta-glucuronidase reaction product export Dihydroxyvoriconazole, periplasmatic
   Dihydroxyvoriconazole [cytosol] => Dihydroxyvoriconazole [periplasm]

446. Dihydroxyvoriconazole diffusion extracellular to periplasm
   Dihydroxyvoriconazole [extracellular space] <=> Dihydroxyvoriconazole [periplasm]

447. 2-deoxy-D-ribose diffusion extracellular to periplasm
   2-deoxy-D-ribose [extracellular space] <=> 2-deoxy-D-ribose [periplasm]

448. Deoxyribose transport via ABC system, periplasmatic
   ATP [cytosol] + 2-deoxy-D-ribose [periplasm] + H2O [cytosol] => ADP [cytosol] + 2-deoxy-D-ribose [cytosol] + H+ [cytosol] + phosphate [cytosol]

449. Deoxyuridine diffusion extracellular to periplasm
   Deoxyuridine [extracellular space] <=> Deoxyuridine [periplasm]

450. deoxyuridine transport in via proton symport, periplasmatic
   Deoxyuridine [periplasm] + H+ [periplasm] => Deoxyuridine [cytosol] + H+ [cytosol]

451. Dextrorphan O-Glucuronide diffusion extracellular to periplasm
   Dextrorphan O-Glucuronide [extracellular space] <=> Dextrorphan O-Glucuronide [periplasm]

452. Glucuronate transport in via proton symport Dextrorphan O-Glucuronide, periplasmatic
   Dextrorphan O-Glucuronide [periplasm] + H+ [periplasm] => Dextrorphan O-Glucuronide [cytosol] + H+ [cytosol]

453. beta-glucuronidase reaction product export Dextrorphan, periplasmatic
   Dextrorphan [cytosol] => Dextrorphan [periplasm]

454. Dextrorphan diffusion extracellular to periplasm
   Dextrorphan [extracellular space] <=> Dextrorphan [periplasm]

455. Efavirenz Glucuronide diffusion extracellular to periplasm
   Efavirenz Glucuronide [extracellular space] <=> Efavirenz Glucuronide [periplasm]

456. Glucuronate transport in via proton symport Efavirenz Glucuronide, periplasmatic
   Efavirenz Glucuronide [periplasm] + H+ [periplasm] => Efavirenz Glucuronide [cytosol] + H+ [cytosol]

457. beta-glucuronidase reaction product export Efavirenz, periplasmatic
   Efavirenz [cytosol] => Efavirenz [periplasm]

458. Efavirenz diffusion extracellular to periplasm
   Efavirenz [extracellular space] <=> Efavirenz [periplasm]

459. Eltrombopag Glucuronide (M2) diffusion extracellular to periplasm
   Eltrombopag Glucuronide (M2) [extracellular space] <=> Eltrombopag Glucuronide (M2) [periplasm]

460. Glucuronate transport in via proton symport Eltrombopag Glucuronide (M2), periplasmatic
   Eltrombopag Glucuronide (M2) [periplasm] + H+ [periplasm] => Eltrombopag Glucuronide (M2) [cytosol] + H+ [cytosol]

461. Eltrombopag M3 (Glucuronide Conjugate) diffusion extracellular to periplasm
   Eltrombopag M3 (Glucuronide Conjugate) [extracellular space] <=> Eltrombopag M3 (Glucuronide Conjugate) [periplasm]

462. Glucuronate transport in via proton symport Eltrombopag M3 (Glucuronide Conjugate), periplasmatic
   Eltrombopag M3 (Glucuronide Conjugate) [periplasm] + H+ [periplasm] => Eltrombopag M3 (Glucuronide Conjugate) [cytosol] + H+ [cytosol]

463. Eltrombopag M4 (Glucuronide Conjugate) diffusion extracellular to periplasm
   Eltrombopag M4 (Glucuronide Conjugate) [extracellular space] <=> Eltrombopag M4 (Glucuronide Conjugate) [periplasm]

464. Glucuronate transport in via proton symport Eltrombopag M4 (Glucuronide Conjugate), periplasmatic
   Eltrombopag M4 (Glucuronide Conjugate) [periplasm] + H+ [periplasm] => Eltrombopag M4 (Glucuronide Conjugate) [cytosol] + H+ [cytosol]

465. beta-glucuronidase reaction product export Eltrombopag, periplasmatic
   Eltrombopag [cytosol] => Eltrombopag [periplasm]

466. Eltrombopag diffusion extracellular to periplasm
   Eltrombopag [extracellular space] <=> Eltrombopag [periplasm]

467. 17beta-estradiol 3-glucosiduronic acid diffusion extracellular to periplasm
   17beta-estradiol 3-glucosiduronic acid [extracellular space] <=> 17beta-estradiol 3-glucosiduronic acid [periplasm]

468. Glucuronate transport in via proton symport estradiol-17-glucuronide, periplasmatic
   17beta-estradiol 3-glucosiduronic acid [periplasm] + H+ [periplasm] => 17beta-estradiol 3-glucosiduronic acid [cytosol] + H+ [cytosol]

469. beta-glucuronidase reaction product export estradiol, periplasmatic
   Estradiol c [cytosol] => Estradiol c [periplasm]

470. estradiol diffusion extracellular to periplasm
   Estradiol c [extracellular space] <=> Estradiol c [periplasm]

471. 16-Glucuronide-estriol diffusion extracellular to periplasm
   16-Glucuronide-estriol [extracellular space] <=> 16-Glucuronide-estriol [periplasm]

472. Glucuronate transport in via proton symport estriol-16-glucuronide, periplasmatic
   16-Glucuronide-estriol [periplasm] + H+ [periplasm] => 16-Glucuronide-estriol [cytosol] + H+ [cytosol]

473. beta-glucuronidase reaction product export estriol, periplasmatic
   Estriol c [cytosol] => Estriol c [periplasm]

474. estriol diffusion extracellular to periplasm
   Estriol c [extracellular space] <=> Estriol c [periplasm]

475. estrone 3-glucosiduronic acid diffusion extracellular to periplasm
   estrone 3-glucosiduronic acid [extracellular space] <=> estrone 3-glucosiduronic acid [periplasm]

476. Glucuronate transport in via proton symport Estrone-3-glucuronide, periplasmatic
   estrone 3-glucosiduronic acid [periplasm] + H+ [periplasm] => estrone 3-glucosiduronic acid [cytosol] + H+ [cytosol]

477. estrone diffusion extracellular to periplasm
   Estrone cytosol [extracellular space] <=> Estrone cytosol [periplasm]

478. beta-glucuronidase reaction product export estrone, periplasmatic
   Estrone cytosol [cytosol] => Estrone cytosol [periplasm]

479. etha[c] diffusion extracellular to periplasm
   Ethanolamine [extracellular space] <=> Ethanolamine [periplasm]

480. Ethanolamine transport in via proton symport, periplasmatic
   Ethanolamine [periplasm] + H+ [periplasm] => Ethanolamine [cytosol] + H+ [cytosol]

481. ethanesulfonate diffusion extracellular to periplasm
   ethanesulfonate [extracellular space] <=> ethanesulfonate [periplasm]

482. ethanesulfonate transport via ABC system, periplasmatic
   ATP [cytosol] + ethanesulfonate [periplasm] + H2O [cytosol] => ADP [cytosol] + ethanesulfonate [cytosol] + H+ [cytosol] + phosphate [cytosol]

483. ethanol diffusion extracellular to periplasm
   Ethanol [extracellular space] <=> Ethanol [periplasm]

484. ethanol reversible transport via proton symport, periplasmatic
   Ethanol [periplasm] + H+ [periplasm] <=> Ethanol [cytosol] + H+ [cytosol]

485. Ezetimibe Glucuronide diffusion extracellular to periplasm
   Ezetimibe Glucuronide [extracellular space] <=> Ezetimibe Glucuronide [periplasm]

486. Glucuronate transport in via proton symport Ezetimibe Glucuronide, periplasmatic
   Ezetimibe Glucuronide [periplasm] + H+ [periplasm] => Ezetimibe Glucuronide [cytosol] + H+ [cytosol]

487. beta-glucuronidase reaction product export Ezetimibe, periplasmatic
   Ezetimibe [cytosol] => Ezetimibe [periplasm]

488. Ezetimibe diffusion extracellular to periplasm
   Ezetimibe [extracellular space] <=> Ezetimibe [periplasm]

489. formaldehyde diffusion extracellular to periplasm
   formaldehyde [extracellular space] <=> formaldehyde [periplasm]

490. Free Diffusion, periplasmatic
   formaldehyde [periplasm] <=> formaldehyde [cytosol]

491. 5-Fluorocytosine diffusion extracellular to periplasm
   5-Fluorocytosine [extracellular space] <=> 5-Fluorocytosine [periplasm]

492. 5-fluorocytosine transport via Faciliated Diffusion, periplasmatic
   5-Fluorocytosine [periplasm] <=> 5-Fluorocytosine [cytosol]

493. Fe2+ diffusion extracellular to periplasm
   Fe2+ [extracellular space] <=> Fe2+ [periplasm]

494. iron (II) transport via ABC system, periplasmatic
   ATP [cytosol] + Fe2+ [periplasm] + H2O [cytosol] => ADP [cytosol] + Fe2+ [cytosol] + H+ [cytosol] + phosphate [cytosol]

495. Fe3+ diffusion extracellular to periplasm
   Fe3+ [extracellular space] <=> Fe3+ [periplasm]

496. iron (III) transport via ABC system, periplasmatic, EC 3.6.3.30
   ATP [cytosol] + Fe3+ [periplasm] + H2O [cytosol] => ADP [cytosol] + Fe3+ [cytosol] + H+ [cytosol] + phosphate [cytosol]

497. iron III transport, periplasmatic
   Fe3+ [periplasm] => Fe3+ [cytosol]

498. Ferrichrome diffusion extracellular to periplasm
   Ferrichrome [extracellular space] <=> Ferrichrome [periplasm]

499. Ferrichrome transport via ABC module, periplasmatic, EC 3.6.3.34
   ATP [cytosol] + Ferrichrome [periplasm] + H2O [cytosol] => ADP [cytosol] + Ferrichrome [cytosol] + H+ [cytosol] + phosphate [cytosol]

500. Folate secretion, periplasmatic
   Folate [cytosol] => Folate [periplasm]

501. Folate diffusion extracellular to periplasm
   Folate [extracellular space] <=> Folate [periplasm]

502. Formate diffusion extracellular to periplasm
   Formate [extracellular space] <=> Formate [periplasm]

503. formate transport in via proton symport, periplasmatic
   Formate [periplasm] + H+ [periplasm] <=> Formate [cytosol] + H+ [cytosol]

504. D-Fructuronate diffusion extracellular to periplasm
   D-Fructuronate [extracellular space] <=> D-Fructuronate [periplasm]

505. D-fructuronate transport via proton symport, reversible, periplasmatic
   D-Fructuronate [periplasm] + H+ [periplasm] <=> D-Fructuronate [cytosol] + H+ [cytosol]

506. D-Fructose diffusion extracellular to periplasm
   D-Fructose [extracellular space] <=> D-Fructose [periplasm]

507. D-fructose transport via PEP:Pyr PTS, periplasmatic
   D-Fructose [periplasm] + Phosphoenolpyruvate [cytosol] => D-Fructose 1-phosphate [cytosol] + Pyruvate [cytosol]

508. L-Fucose 1-phosphate diffusion extracellular to periplasm
   L-Fucose 1-phosphate [extracellular space] <=> L-Fucose 1-phosphate [periplasm]

509. Fucose 1-phosphate transport via phosphate antiport, periplasmatic
   L-Fucose 1-phosphate [periplasm] + 2 phosphate [cytosol] <=> L-Fucose 1-phosphate [cytosol] + 2 phosphate [periplasm]

510. Fumarate diffusion extracellular to periplasm
   Fumarate [extracellular space] <=> Fumarate [periplasm]

511. Fumarate transport via proton symport (2 H), periplasmatic
   Fumarate [periplasm] + 2 H+ [periplasm] => Fumarate [cytosol] + 2 H+ [cytosol]

512. Fumarate transport via diffusion, periplasmatic
   Fumarate [cytosol] <=> Fumarate [periplasm]

513. fumarate irreversible transport via symport, periplasmatic
   Fumarate [periplasm] + H+ [periplasm] => Fumarate [cytosol] + H+ [cytosol]

514. fluvstatin-glucuronide diffusion extracellular to periplasm
   fluvstatin-glucuronide [extracellular space] <=> fluvstatin-glucuronide [periplasm]

515. Glucuronate transport in via proton symport fluvstatin-glucuronide, periplasmatic
   fluvstatin-glucuronide [periplasm] + H+ [periplasm] => fluvstatin-glucuronide [cytosol] + H+ [cytosol]

516. des-isopropyl-dihydro-fluvastatin-tetranor-glucuronide diffusion extracellular to periplasm
   des-isopropyl-dihydro-fluvastatin-tetranor-glucuronide [extracellular space] <=> des-isopropyl-dihydro-fluvastatin-tetranor-glucuronide [periplasm]

517. Glucuronate transport in via proton symport des-isopropyl-dihydro-fluvastatin-tetranor-glucuronide, periplasmatic
   des-isopropyl-dihydro-fluvastatin-tetranor-glucuronide [periplasm] + H+ [periplasm] => des-isopropyl-dihydro-fluvastatin-tetranor-glucuronide [cytosol] + H+ [cytosol]

518. beta-glucuronidase reaction product export des-isopropyl-dihydro-fluvastatin-tetranor, periplasmatic
   des-isopropyl-dihydro-fluvastatin-tetranor [cytosol] => des-isopropyl-dihydro-fluvastatin-tetranor [periplasm]

519. des-isopropyl-dihydro-fluvastatin-tetranor diffusion extracellular to periplasm
   des-isopropyl-dihydro-fluvastatin-tetranor [extracellular space] <=> des-isopropyl-dihydro-fluvastatin-tetranor [periplasm]

520. beta-glucuronidase reaction product export fluvastatin, periplasmatic
   fluvastatin [cytosol] => fluvastatin [periplasm]

521. fluvastatin diffusion extracellular to periplasm
   fluvastatin [extracellular space] <=> fluvastatin [periplasm]

522. D-Glucose 6-phosphate diffusion extracellular to periplasm
   D-Glucose 6-phosphate [extracellular space] <=> D-Glucose 6-phosphate [periplasm]

523. Glucose-6-phosphate transport via phosphate antiport, periplasmatic
   D-Glucose 6-phosphate [periplasm] + 2 phosphate [cytosol] => D-Glucose 6-phosphate [cytosol] + 2 phosphate [periplasm]

524. D-Galactonate diffusion extracellular to periplasm
   D-Galactonate [extracellular space] <=> D-Galactonate [periplasm]

525. D-galactonate transport via proton symport, reversible, periplasmatic
   D-Galactonate [periplasm] + H+ [periplasm] <=> D-Galactonate [cytosol] + H+ [cytosol]

526. D-Galactarate diffusion extracellular to periplasm
   D-Galactarate [extracellular space] <=> D-Galactarate [periplasm]

527. galactarate transport in via proton symport, periplasmatic
   D-Galactarate [periplasm] + H+ [periplasm] <=> D-Galactarate [cytosol] + H+ [cytosol]

528. galactitol diffusion extracellular to periplasm
   galactitol [extracellular space] <=> galactitol [periplasm]

529. Galactitol transport via PEP:Pyr PTS, periplasmatic
   galactitol [periplasm] + Phosphoenolpyruvate [cytosol] => Galactitol 1-phosphate [cytosol] + Pyruvate [cytosol]

530. galacturonate transport in via proton symport, periplasmatic
   D-Galacturonate [cytosol] + H+ [cytosol] <=> D-Galacturonate [periplasm] + H+ [periplasm]

531. D-Galacturonate diffusion extracellular to periplasm
   D-Galacturonate [extracellular space] <=> D-Galacturonate [periplasm]

532. D-Galactose diffusion extracellular to periplasm
   D-Galactose [extracellular space] <=> D-Galactose [periplasm]

533. D-galactose transport via ABC system, periplasmatic, EC 3.6.3.17
   ATP [cytosol] + D-Galactose [periplasm] + H2O [cytosol] => ADP [cytosol] + D-Galactose [cytosol] + H+ [cytosol] + phosphate [cytosol]

534. Galactose Transport (Uniport), periplasmatic
   D-Galactose [periplasm] <=> D-Galactose [cytosol]

535. D-Galactose Transport via Proton Symport, periplasmatic
   D-Galactose [periplasm] + 2 H+ [periplasm] => D-Galactose [cytosol] + 2 H+ [cytosol]

536. D-Glucosamine diffusion extracellular to periplasm
   D-Glucosamine [extracellular space] <=> D-Glucosamine [periplasm]

537. D-glucosamine transport via PEP:Pyr PTS, periplasmatic
   D-Glucosamine [periplasm] + Phosphoenolpyruvate [cytosol] => D-Glucosamine 6-phosphate [cytosol] + Pyruvate [cytosol]

538. gamma-butyrobetaine transport, periplasmatic
   gamma-butyrobetaine [cytosol] => gamma-butyrobetaine [periplasm]

539. glucuronide-conjugate of 3-methoxy-acetaminophen diffusion extracellular to periplasm
   glucuronide-conjugate of 3-methoxy-acetaminophen [extracellular space] <=> glucuronide-conjugate of 3-methoxy-acetaminophen [periplasm]

540. Glucuronate transport in via proton symport glucuronide-conjugate of 3-methoxy-acetaminophen, periplasmatic
   glucuronide-conjugate of 3-methoxy-acetaminophen [periplasm] + H+ [periplasm] => glucuronide-conjugate of 3-methoxy-acetaminophen [cytosol] + H+ [cytosol]

541. D-gluconate diffusion extracellular to periplasm
   D-gluconate [extracellular space] <=> D-gluconate [periplasm]

542. D-gluconate transport via proton symport, reversible, periplasmatic
   D-gluconate [periplasm] + H+ [periplasm] <=> D-gluconate [cytosol] + H+ [cytosol]

543. D-glucarate(2-) diffusion extracellular to periplasm
   D-glucarate(2-) [extracellular space] <=> D-glucarate(2-) [periplasm]

544. glucarate transport in via proton symport, periplasmatic
   D-glucarate(2-) [periplasm] + H+ [periplasm] <=> D-glucarate(2-) [cytosol] + H+ [cytosol]

545. D-glucuronate diffusion extracellular to periplasm
   D-glucuronate [extracellular space] <=> D-glucuronate [periplasm]

546. glucuronate transport in via proton symport, periplasmatic
   D-glucuronate [periplasm] + H+ [periplasm] <=> D-glucuronate [cytosol] + H+ [cytosol]

547. D-glucose diffusion extracellular to periplasm
   D-glucose [extracellular space] <=> D-glucose [periplasm]

548. D-glucose transport via ABC system, periplasmatic, EC 3.6.3.17
   ATP [cytosol] + D-glucose [periplasm] + H2O [cytosol] => ADP [cytosol] + D-glucose [cytosol] + H+ [cytosol] + phosphate [cytosol]

549. D-glucose transport via PEP:Pyr PTS, periplasmatic
   D-glucose [periplasm] + Phosphoenolpyruvate [cytosol] => D-Glucose 6-phosphate [cytosol] + Pyruvate [cytosol]

550. L-glutamine diffusion extracellular to periplasm
   L-glutamine [extracellular space] <=> L-glutamine [periplasm]

551. L-glutamine transport via ABC system, periplasmatic, EC 3.6.3.21
   ATP [cytosol] + L-glutamine [periplasm] + H2O [cytosol] => ADP [cytosol] + L-glutamine [cytosol] + H+ [cytosol] + phosphate [cytosol]

552. L-glutamine reversible transport via proton symport, periplasmatic
   L-glutamine [periplasm] + H+ [periplasm] <=> L-glutamine [cytosol] + H+ [cytosol]

553. Galantamine Glucuronide diffusion extracellular to periplasm
   Galantamine Glucuronide [extracellular space] <=> Galantamine Glucuronide [periplasm]

554. Glucuronate transport in via proton symport Galantamine Glucuronide, periplasmatic
   Galantamine Glucuronide [periplasm] + H+ [periplasm] => Galantamine Glucuronide [cytosol] + H+ [cytosol]

555. beta-glucuronidase reaction product export Galantamine, periplasmatic
   Galantamine [cytosol] => Galantamine [periplasm]

556. Galantamine diffusion extracellular to periplasm
   Galantamine [extracellular space] <=> Galantamine [periplasm]

557. L-glutamate diffusion extracellular to periplasm
   L-glutamate [extracellular space] <=> L-glutamate [periplasm]

558. L-glutamate transport via ABC system, periplasmatic, EC 3.6.3.21
   ATP [cytosol] + L-glutamate [periplasm] + H2O [cytosol] => ADP [cytosol] + L-glutamate [cytosol] + H+ [cytosol] + phosphate [cytosol]

559. L-glutamate transport in via proton symport, periplasmatic
   L-glutamate [periplasm] + H+ [periplasm] => L-glutamate [cytosol] + H+ [cytosol]

560. Major Facilitator (Mfs) Tcdb:2.A.18.6.3, periplasmatic
   L-glutamate [periplasm] + Sodium [periplasm] => L-glutamate [cytosol] + Sodium [cytosol]

561. Glycyl-L-asparagine diffusion extracellular to periplasm
   Glycyl-L-asparagine [extracellular space] <=> Glycyl-L-asparagine [periplasm]

562. Glycyl-L-asparagine transport via ABC system, periplasmatic
   ATP [cytosol] + Glycyl-L-asparagine [periplasm] + H2O [cytosol] => ADP [cytosol] + Glycyl-L-asparagine [cytosol] + H+ [cytosol] + phosphate [cytosol]

563. Glycyl-L-aspartate diffusion extracellular to periplasm
   Glycyl-L-aspartate [extracellular space] <=> Glycyl-L-aspartate [periplasm]

564. Glycyl-L-aspartate transport via ABC system, periplasmatic
   ATP [cytosol] + Glycyl-L-aspartate [periplasm] + H2O [cytosol] => ADP [cytosol] + Glycyl-L-aspartate [cytosol] + H+ [cytosol] + phosphate [cytosol]

565. glycine betaine diffusion extracellular to periplasm
   glycine betaine [extracellular space] <=> glycine betaine [periplasm]

566. Glycine betaine transport via ABC system, periplasmatic
   ATP [cytosol] + glycine betaine [periplasm] + H2O [cytosol] => ADP [cytosol] + glycine betaine [cytosol] + H+ [cytosol] + phosphate [cytosol]

567. Glycine betaine transport via proton symport, reversible, periplasmatic
   glycine betaine [periplasm] + H+ [periplasm] <=> glycine betaine [cytosol] + H+ [cytosol]

568. Glycerol 3-phosphate diffusion extracellular to periplasm
   Glycerol 3-phosphate [extracellular space] <=> Glycerol 3-phosphate [periplasm]

569. sn-Glycerol 3-phosphate transport via ABC system, periplasmatic, EC 3.6.3.20
   ATP [cytosol] + Glycerol 3-phosphate [periplasm] + H2O [cytosol] => ADP [cytosol] + Glycerol 3-phosphate [cytosol] + H+ [cytosol] + phosphate [cytosol]

570. glycerol-3-phosphate transport in via proton symport irreversible, periplasmatic
   Glycerol 3-phosphate [periplasm] + H+ [periplasm] => Glycerol 3-phosphate [cytosol] + H+ [cytosol]

571. Gly-Cys diffusion extracellular to periplasm
   Gly-Cys [extracellular space] <=> Gly-Cys [periplasm]

572. Gly-Cys ABC transporter, periplasmatic
   ATP [cytosol] + Gly-Cys [periplasm] + H2O [cytosol] => ADP [cytosol] + Gly-Cys [cytosol] + H+ [cytosol] + phosphate [cytosol]

573. Glycerol diffusion extracellular to periplasm
   Glycerol [extracellular space] <=> Glycerol [periplasm]

574. Glycerol Transport via Channel, periplasmatic
   Glycerol [cytosol] <=> Glycerol [periplasm]

575. Glycyl-L-glutamine diffusion extracellular to periplasm
   Glycyl-L-glutamine [extracellular space] <=> Glycyl-L-glutamine [periplasm]

576. Glycyl-L-glutamine transport via ABC system, periplasmatic
   ATP [cytosol] + Glycyl-L-glutamine [periplasm] + H2O [cytosol] => ADP [cytosol] + Glycyl-L-glutamine [cytosol] + H+ [cytosol] + phosphate [cytosol]

577. Glycyl-L-glutamate diffusion extracellular to periplasm
   Glycyl-L-glutamate [extracellular space] <=> Glycyl-L-glutamate [periplasm]

578. Glycyl-L-glutamate transport via ABC system, periplasmatic
   ATP [cytosol] + Glycyl-L-glutamate [periplasm] + H2O [cytosol] => ADP [cytosol] + Glycyl-L-glutamate [cytosol] + H+ [cytosol] + phosphate [cytosol]

579. Glycylleucine diffusion extracellular to periplasm
   Glycylleucine [extracellular space] <=> Glycylleucine [periplasm]

580. Transport of Glycylleucine by the Apical Pept1 Amino Acid Transporters, periplasmatic
   Glycylleucine [periplasm] + H+ [periplasm] => Glycylleucine [cytosol] + H+ [cytosol]

581. Glycyl-L-methionine diffusion extracellular to periplasm
   Glycyl-L-methionine [extracellular space] <=> Glycyl-L-methionine [periplasm]

582. Glycyl-L-methionine transport via ABC system, periplasmatic
   ATP [cytosol] + Glycyl-L-methionine [periplasm] + H2O [cytosol] => ADP [cytosol] + Glycyl-L-methionine [cytosol] + H+ [cytosol] + phosphate [cytosol]

583. Glycylphenylalanine diffusion extracellular to periplasm
   Glycylphenylalanine [extracellular space] <=> Glycylphenylalanine [periplasm]

584. Glycyl-L-phenylalanine transport via ABC system, periplasmatic
   ATP [cytosol] + Glycylphenylalanine [periplasm] + H2O [cytosol] => ADP [cytosol] + Glycylphenylalanine [cytosol] + H+ [cytosol] + phosphate [cytosol]

585. Glycylproline diffusion extracellular to periplasm
   Glycylproline [extracellular space] <=> Glycylproline [periplasm]

586. Glycyl-L-proline transport via ABC system, periplasmatic
   ATP [cytosol] + Glycylproline [periplasm] + H2O [cytosol] => ADP [cytosol] + Glycylproline [cytosol] + H+ [cytosol] + phosphate [cytosol]

587. Glycyl-L-tyrosine diffusion extracellular to periplasm
   Glycyl-L-tyrosine [extracellular space] <=> Glycyl-L-tyrosine [periplasm]

588. Glycyl-L-tyrosine transport via ABC system, periplasmatic
   ATP [cytosol] + Glycyl-L-tyrosine [periplasm] + H2O [cytosol] => ADP [cytosol] + Glycyl-L-tyrosine [cytosol] + H+ [cytosol] + phosphate [cytosol]

589. Glycine diffusion extracellular to periplasm
   Glycine [extracellular space] <=> Glycine [periplasm]

590. Glycine Reversible Transport via Proton Symport, periplasmatic
   Glycine [periplasm] + H+ [periplasm] <=> Glycine [cytosol] + H+ [cytosol]

591. Gemfibrozil 1-O-Beta-Glucuronide diffusion extracellular to periplasm
   Gemfibrozil 1-O-Beta-Glucuronide [extracellular space] <=> Gemfibrozil 1-O-Beta-Glucuronide [periplasm]

592. Glucuronate transport in via proton symport Gemfibrozil 1-O-Beta-Glucuronide, periplasmatic
   Gemfibrozil 1-O-Beta-Glucuronide [periplasm] + H+ [periplasm] => Gemfibrozil 1-O-Beta-Glucuronide [cytosol] + H+ [cytosol]

593. M3 Glucuronide diffusion extracellular to periplasm
   M3 Glucuronide [extracellular space] <=> M3 Glucuronide [periplasm]

594. Glucuronate transport in via proton symport M3 Glucuronide, periplasmatic
   M3 Glucuronide [periplasm] + H+ [periplasm] => M3 Glucuronide [cytosol] + H+ [cytosol]

595. beta-glucuronidase reaction product export Gemfibrozil M3 (Benzoic Acid Metabolite), periplasmatic
   Gemfibrozil M3 (Benzoic Acid Metabolite) [cytosol] => Gemfibrozil M3 (Benzoic Acid Metabolite) [periplasm]

596. Gemfibrozil M3 (Benzoic Acid Metabolite) diffusion extracellular to periplasm
   Gemfibrozil M3 (Benzoic Acid Metabolite) [extracellular space] <=> Gemfibrozil M3 (Benzoic Acid Metabolite) [periplasm]

597. M2 Glucuronide diffusion extracellular to periplasm
   M2 Glucuronide [extracellular space] <=> M2 Glucuronide [periplasm]

598. Glucuronate transport in via proton symport M2 Glucuronide, periplasmatic
   M2 Glucuronide [periplasm] + H+ [periplasm] => M2 Glucuronide [cytosol] + H+ [cytosol]

599. beta-glucuronidase reaction product export Gemfibrozil M2 (Benzyl Alcohol Metabolite), periplasmatic
   Gemfibrozil M2 (Benzyl Alcohol Metabolite) [cytosol] => Gemfibrozil M2 (Benzyl Alcohol Metabolite) [periplasm]

600. Gemfibrozil M2 (Benzyl Alcohol Metabolite) diffusion extracellular to periplasm
   Gemfibrozil M2 (Benzyl Alcohol Metabolite) [extracellular space] <=> Gemfibrozil M2 (Benzyl Alcohol Metabolite) [periplasm]

601. M1 Glucuronide diffusion extracellular to periplasm
   M1 Glucuronide [extracellular space] <=> M1 Glucuronide [periplasm]

602. Glucuronate transport in via proton symport M1 Glucuronide, periplasmatic
   M1 Glucuronide [periplasm] + H+ [periplasm] => M1 Glucuronide [cytosol] + H+ [cytosol]

603. beta-glucuronidase reaction product export Gemfibrozil M1 (4-Ring Hydroxylated Metabolite), periplasmatic
   Gemfibrozil M1 (4-Ring Hydroxylated Metabolite) [cytosol] => Gemfibrozil M1 (4-Ring Hydroxylated Metabolite) [periplasm]

604. Gemfibrozil M1 (4-Ring Hydroxylated Metabolite) diffusion extracellular to periplasm
   Gemfibrozil M1 (4-Ring Hydroxylated Metabolite) [extracellular space] <=> Gemfibrozil M1 (4-Ring Hydroxylated Metabolite) [periplasm]

605. beta-glucuronidase reaction product export Gemfibrozil, periplasmatic
   Gemfibrozil [cytosol] => Gemfibrozil [periplasm]

606. Gemfibrozil diffusion extracellular to periplasm
   Gemfibrozil [extracellular space] <=> Gemfibrozil [periplasm]

607. Guanosine diffusion extracellular to periplasm
   Guanosine [extracellular space] <=> Guanosine [periplasm]

608. Guanosine Transport in via Proton Symport Reversible, periplasmatic
   Guanosine [periplasm] + H+ [periplasm] <=> Guanosine [cytosol] + H+ [cytosol]

609. glucuronide-thiomethyl-acetaminophen conjugate diffusion extracellular to periplasm
   glucuronide-thiomethyl-acetaminophen conjugate [extracellular space] <=> glucuronide-thiomethyl-acetaminophen conjugate [periplasm]

610. Glucuronate transport in via proton symport glucuronide-thiomethyl-acetaminophen conjugate, periplasmatic
   glucuronide-thiomethyl-acetaminophen conjugate [periplasm] + H+ [periplasm] => glucuronide-thiomethyl-acetaminophen conjugate [cytosol] + H+ [cytosol]

611. Water diffusion extracellular to periplasm
   H2O [extracellular space] <=> H2O [periplasm]

612. H2O Transport via Diffusion, periplasmatic
   H2O [periplasm] <=> H2O [cytosol]

613. hydrogen transport, periplasmatic
   Hydrogen [cytosol] <=> Hydrogen [periplasm]

614. Hydrogen diffusion extracellular to periplasm
   Hydrogen [extracellular space] <=> Hydrogen [periplasm]

615. Hexadecanoate (n-C16:0) diffusion extracellular to periplasm
   Hexadecanoate (n-C16:0) [extracellular space] <=> Hexadecanoate (n-C16:0) [periplasm]

616. Hexadecanoate transport via proton symport, periplasmatic
   H+ [periplasm] + Hexadecanoate (n-C16:0) [periplasm] => H+ [cytosol] + Hexadecanoate (n-C16:0) [cytosol]

617. hexanesulfonate diffusion extracellular to periplasm
   hexanesulfonate [extracellular space] <=> hexanesulfonate [periplasm]

618. hexanesulfonate transport via ABC system, periplasmatic
   ATP [cytosol] + H2O [cytosol] + hexanesulfonate [periplasm] => ADP [cytosol] + H+ [cytosol] + hexanesulfonate [cytosol] + phosphate [cytosol]

619. Mercury (Hg+2) ABC transporter, periplasmatic
   ATP [cytosol] + H2O [cytosol] + Hg2+ [cytosol] => ADP [cytosol] + H+ [cytosol] + Hg2+ [periplasm] + phosphate [cytosol]

620. Hg2+ diffusion extracellular to periplasm
   Hg2+ [extracellular space] <=> Hg2+ [periplasm]

621. L-histidine diffusion extracellular to periplasm
   L-histidine [extracellular space] <=> L-histidine [periplasm]

622. Transport of L-Histidine by Y+ Transporter, periplasmatic
   L-histidine [cytosol] <=> L-histidine [periplasm]

623. L-histidine transport via ABC system, periplasmatic, EC 3.6.3.21
   ATP [cytosol] + H2O [cytosol] + L-histidine [periplasm] => ADP [cytosol] + H+ [cytosol] + L-histidine [cytosol] + phosphate [cytosol]

624. L histidine transport in via proton symport, periplasmatic
   H+ [periplasm] + L-histidine [periplasm] => H+ [cytosol] + L-histidine [cytosol]

625. Hesperetin 3,7-Diglucuronide diffusion extracellular to periplasm
   Hesperetin 3,7-Diglucuronide [extracellular space] <=> Hesperetin 3,7-Diglucuronide [periplasm]

626. Glucuronate transport in via proton symport Hesperetin 3 7-Diglucuronide, periplasmatic
   H+ [periplasm] + Hesperetin 3,7-Diglucuronide [periplasm] => H+ [cytosol] + Hesperetin 3,7-Diglucuronide [cytosol]

627. Hesperetin 3-O-Glucuronide 7-Sulfate diffusion extracellular to periplasm
   Hesperetin 3-O-Glucuronide 7-Sulfate [extracellular space] <=> Hesperetin 3-O-Glucuronide 7-Sulfate [periplasm]

628. Glucuronate transport in via proton symport Hesperetin 3-O-Glucuronide 7-Sulfate, periplasmatic
   H+ [periplasm] + Hesperetin 3-O-Glucuronide 7-Sulfate [periplasm] => H+ [cytosol] + Hesperetin 3-O-Glucuronide 7-Sulfate [cytosol]

629. Hesperetin 3-O-Glucuronide (Aglycone Of Hesperidin) diffusion extracellular to periplasm
   Hesperetin 3-O-Glucuronide (Aglycone Of Hesperidin) [extracellular space] <=> Hesperetin 3-O-Glucuronide (Aglycone Of Hesperidin) [periplasm]

630. Glucuronate transport in via proton symport Hesperetin 3-O-Glucuronide (Aglycone Of Hesperidin), periplasmatic
   H+ [periplasm] + Hesperetin 3-O-Glucuronide (Aglycone Of Hesperidin) [periplasm] => H+ [cytosol] + Hesperetin 3-O-Glucuronide (Aglycone Of Hesperidin) [cytosol]

631. beta-glucuronidase reaction product export Hesperetin 3-O-Glucuronide (Aglycone Of Hesperidin), periplasmatic
   Hesperetin 3-O-Glucuronide (Aglycone Of Hesperidin) [cytosol] => Hesperetin 3-O-Glucuronide (Aglycone Of Hesperidin) [periplasm]

632. beta-glucuronidase reaction product export Hesperetin 3-O-Sulfate, periplasmatic
   Hesperetin 3-O-Sulfate [cytosol] => Hesperetin 3-O-Sulfate [periplasm]

633. Hesperetin 3-O-Sulfate diffusion extracellular to periplasm
   Hesperetin 3-O-Sulfate [extracellular space] <=> Hesperetin 3-O-Sulfate [periplasm]

634. Hesperetin 7-O-Glucuronide 3-Sulfate diffusion extracellular to periplasm
   Hesperetin 7-O-Glucuronide 3-Sulfate [extracellular space] <=> Hesperetin 7-O-Glucuronide 3-Sulfate [periplasm]

635. Glucuronate transport in via proton symport Hesperetin 7-O-Glucuronide 3-Sulfate, periplasmatic
   H+ [periplasm] + Hesperetin 7-O-Glucuronide 3-Sulfate [periplasm] => H+ [cytosol] + Hesperetin 7-O-Glucuronide 3-Sulfate [cytosol]

636. Hesperetin 7-O-Glucuronide (Aglycone Of Hesperidin) diffusion extracellular to periplasm
   Hesperetin 7-O-Glucuronide (Aglycone Of Hesperidin) [extracellular space] <=> Hesperetin 7-O-Glucuronide (Aglycone Of Hesperidin) [periplasm]

637. Glucuronate transport in via proton symport Hesperetin 7-O-Glucuronide (Aglycone Of Hesperidin), periplasmatic
   H+ [periplasm] + Hesperetin 7-O-Glucuronide (Aglycone Of Hesperidin) [periplasm] => H+ [cytosol] + Hesperetin 7-O-Glucuronide (Aglycone Of Hesperidin) [cytosol]

638. beta-glucuronidase reaction product export Hesperetin 7-O-Glucuronide (Aglycone Of Hesperidin), periplasmatic
   Hesperetin 7-O-Glucuronide (Aglycone Of Hesperidin) [cytosol] => Hesperetin 7-O-Glucuronide (Aglycone Of Hesperidin) [periplasm]

639. beta-glucuronidase reaction product export Hesperetin 7-O-Sulfate, periplasmatic
   Hesperetin 7-O-Sulfate [cytosol] => Hesperetin 7-O-Sulfate [periplasm]

640. Hesperetin 7-O-Sulfate diffusion extracellular to periplasm
   Hesperetin 7-O-Sulfate [extracellular space] <=> Hesperetin 7-O-Sulfate [periplasm]

641. beta-glucuronidase reaction product export Hesperetin, periplasmatic
   Hesperetin [cytosol] => Hesperetin [periplasm]

642. Hesperetin diffusion extracellular to periplasm
   Hesperetin [extracellular space] <=> Hesperetin [periplasm]

643. Hypoxanthine diffusion extracellular to periplasm
   Hypoxanthine [extracellular space] <=> Hypoxanthine [periplasm]

644. Hypoxanthine transport irreversible, periplasmatic
   Hypoxanthine [periplasm] => Hypoxanthine [cytosol]

645. proton diffusion extracellular to periplasm
   H+ [extracellular space] <=> H+ [periplasm]

646. ibuprofen acyl glucuronide diffusion extracellular to periplasm
   ibuprofen acyl glucuronide [extracellular space] <=> ibuprofen acyl glucuronide [periplasm]

647. Glucuronate transport in via proton symport ibuprofen acyl glucuronide, periplasmatic
   H+ [periplasm] + ibuprofen acyl glucuronide [periplasm] => H+ [cytosol] + ibuprofen acyl glucuronide [cytosol]

648. beta-glucuronidase reaction product export ibuprofen-S, periplasmatic
   ibuprofen-S [cytosol] => ibuprofen-S [periplasm]

649. ibuprofen-S diffusion extracellular to periplasm
   ibuprofen-S [extracellular space] <=> ibuprofen-S [periplasm]

650. L-Idonate diffusion extracellular to periplasm
   L-Idonate [extracellular space] <=> L-Idonate [periplasm]

651. L-idonate transport via proton symport, reversible, periplasmatic, EC 3.6.3
   H+ [periplasm] + L-Idonate [periplasm] <=> H+ [cytosol] + L-Idonate [cytosol]

652. L-isoleucine diffusion extracellular to periplasm
   L-isoleucine [extracellular space] <=> L-isoleucine [periplasm]

653. L-isoleucine transport via ABC system, periplasmatic
   ATP [cytosol] + H2O [cytosol] + L-isoleucine [periplasm] => ADP [cytosol] + H+ [cytosol] + L-isoleucine [cytosol] + phosphate [cytosol]

654. L-isoleucine reversible transport via proton symport, periplasmatic
   H+ [periplasm] + L-isoleucine [periplasm] <=> H+ [cytosol] + L-isoleucine [cytosol]

655. Indomethacin Glucuronide diffusion extracellular to periplasm
   Indomethacin Glucuronide [extracellular space] <=> Indomethacin Glucuronide [periplasm]

656. Glucuronate transport in via proton symport Indomethacin Glucuronide, periplasmatic
   H+ [periplasm] + Indomethacin Glucuronide [periplasm] => H+ [cytosol] + Indomethacin Glucuronide [cytosol]

657. beta-glucuronidase reaction product export Indomethacin, periplasmatic
   Indomethacin [cytosol] => Indomethacin [periplasm]

658. Indomethacin diffusion extracellular to periplasm
   Indomethacin [extracellular space] <=> Indomethacin [periplasm]

659. indole-3-acetate diffusion extracellular to periplasm
   indole-3-acetate [extracellular space] <=> indole-3-acetate [periplasm]

660. Indole-3-acetate transport in via proton symport reversible, periplasmatic
   H+ [periplasm] + indole-3-acetate [periplasm] <=> H+ [cytosol] + indole-3-acetate [cytosol]

661. Indole diffusion extracellular to periplasm
   Indole [extracellular space] <=> Indole [periplasm]

662. Indole transport via proton symport, reversible, periplasmatic
   H+ [periplasm] + Indole [periplasm] <=> H+ [cytosol] + Indole [cytosol]

663. Inosine diffusion extracellular to periplasm
   Inosine [extracellular space] <=> Inosine [periplasm]

664. Inosine Transport in via Proton Symport, Reversible, periplasmatic
   H+ [periplasm] + Inosine [periplasm] <=> H+ [cytosol] + Inosine [cytosol]

665. Indanyl Glucuronide M1 diffusion extracellular to periplasm
   Indanyl Glucuronide M1 [extracellular space] <=> Indanyl Glucuronide M1 [periplasm]

666. Glucuronate transport in via proton symport Indanyl Glucuronide M1, periplasmatic
   H+ [periplasm] + Indanyl Glucuronide M1 [periplasm] => H+ [cytosol] + Indanyl Glucuronide M1 [cytosol]

667. beta-glucuronidase reaction product export Indinavir, periplasmatic
   Indinavir [cytosol] => Indinavir [periplasm]

668. Indinavir diffusion extracellular to periplasm
   Indinavir [extracellular space] <=> Indinavir [periplasm]

669. Isethionic acid diffusion extracellular to periplasm
   Isethionic acid [extracellular space] <=> Isethionic acid [periplasm]

670. isethionate transport via ABC system, periplasmatic
   ATP [cytosol] + H2O [cytosol] + Isethionic acid [periplasm] => ADP [cytosol] + H+ [cytosol] + Isethionic acid [cytosol] + phosphate [cytosol]

671. Isoniazid diffusion extracellular to periplasm
   Isoniazid [extracellular space] <=> Isoniazid [periplasm]

672. Isoniazid permease, periplasmatic
   Isoniazid [periplasm] <=> Isoniazid [cytosol]

673. Isosorbide 5-Mononitrate 2-Beta-D-Glucuronide diffusion extracellular to periplasm
   Isosorbide 5-Mononitrate 2-Beta-D-Glucuronide [extracellular space] <=> Isosorbide 5-Mononitrate 2-Beta-D-Glucuronide [periplasm]

674. Glucuronate transport in via proton symport Isosorbide 5-Mononitrate 2-Beta-D-Glucuronide, periplasmatic
   H+ [periplasm] + Isosorbide 5-Mononitrate 2-Beta-D-Glucuronide [periplasm] => H+ [cytosol] + Isosorbide 5-Mononitrate 2-Beta-D-Glucuronide [cytosol]

Subsystem: Transport, periplasmatic